One subsystem of The Consensus Genome-Scale Metabolic Model of Yeast (hongzhonglu/digital_cell_course), a genome-scale metabolic model of Saccharomyces cerevisiae S288C: 10 reactions and 8 genes.

reaction | equation | compartment | EC | gene rule | PMID
3,4-dihydroxy-2-butanone-4-phosphate synthase | D-ribulose 5-phosphate → 2-hydroxy-3-oxobutyl phosphate + formate + H+ | cytoplasm | 4.1.99.12 | RIB3 [YDR487C] | 12595523
riboflavin synthase | 2-hydroxy-3-oxobutyl phosphate + 5-amino-6-(D-ribitylamino)uracil → 6,7-dimethyl-8-(1-D-ribityl)lumazine + H+ + 2 H2O + phosphate | cytoplasm | 2.5.1.78 | RIB4 [YOL143C] | -
riboflavin synthase | 2 6,7-dimethyl-8-(1-D-ribityl)lumazine + H+ → 5-amino-6-(D-ribitylamino)uracil + riboflavin | cytoplasm | 2.5.1.9 | RIB5 [YBR256C] | -
riboflavin-5-phosphate phosphohydrolase | FMN + H2O ⇌ phosphate + riboflavin | cytoplasm | 3.1.3.2 | DIA3 [YDL024C] | -
FMN adenylyltransferase | ATP + FMN + H+ → diphosphate + FAD | cytoplasm | 2.7.7.2 | FAD1 [YDL045C] | -
GTP cyclohydrolase II | GTP + 3 H2O → 2,5-diamino-4-hydroxy-6-(5-phosphoribosylamino)pyrimidine + diphosphate + formate + 2 H+ | cytoplasm | 3.5.4.25 | RIB1 [YBL033C] | -
2,5-diamino-6-ribosylamino-4(3H)-pyrimidinone 5'-phosphate reductase (NADPH) | 2,5-diamino-4-hydroxy-6-(5-phosphoribosylamino)pyrimidine + H+ + NADPH → 2,5-diamino-6-(5-phosphono)ribitylamino-4(3H)-pyrimidinone + NADP(+) | cytoplasm | 1.1.1.302 | RIB7 [YBR153W] | 9068650
2,5-diamino-6-ribitylamino-4(3H)-pyrimidinone 5'-phosphate deaminase | 2,5-diamino-6-(5-phosphono)ribitylamino-4(3H)-pyrimidinone + H+ + H2O → 5-amino-6-(5-phosphoribitylamino)uracil + ammonium | cytoplasm | 3.5.4.26, 5.4.99.28 | RIB2 [YOL066C] | 9068650
pyrimidine phosphatase | 5-amino-6-(5-phosphoribitylamino)uracil + H2O → 5-amino-6-(D-ribitylamino)uracil + phosphate | cytoplasm | - | - | -
FMN adenylyltransferase | ATP + FMN + H+ → diphosphate + FAD | mitochondrion | - | FAD1 [YDL045C] | -

Genes: RIB2, RIB7, RIB3, FAD1, RIB1, RIB4, RIB5, DIA3

Subsystem: Riboflavin metabolism